AGORA2 Bacteroides nov ERR2221137, a genome-scale metabolic model of Bacteroides nov ERR2221137: subsystems with one or two reactions

- 4-nitrophenyl phosphate(2-) + H2O => H+ + phosphate + 4-Hydroxynitrobenzene, p-Nitrophenol in the cytosol. 4-Nitrophenyl phosphate phosphohydrolase (EC 3.1.3.1, 3.1.3.2, 3.1.3.41), encoded by ERR2221137.contigs.RAST.CDS.1617 or ERR2221137.contigs.RAST.CDS.3166 or ERR2221137.contigs.RAST.CDS.3669.
- Benzamide + H2O => benzoate + Ammonium in the cytosol. Acylamide aminohydrolase (EC 3.5.1.4), encoded by ERR2221137.contigs.RAST.CDS.3741.
Subsystem: Aminobenzoate degradation

- (R)-Acetoin + CoA + NAD+ <=> Acetaldehyde + Acetyl-CoA + H+ + NADH in the cytosol. acetoin dehydrogenase complex (EC 2.3.1.190), encoded by ERR2221137.contigs.RAST.CDS.3494 and ERR2221137.contigs.RAST.CDS.3496 and ERR2221137.contigs.RAST.CDS.3497 and ERR2221137.contigs.RAST.CDS.3497.
- ATP + Butyrate <=> ADP + Butanoyl phosphate in the cytosol. Butyrate kinase, reversible (EC 2.7.2.7), encoded by ERR2221137.contigs.RAST.CDS.321.
Subsystem: Butanoate metabolism

- (2-Aminoethyl)phosphonate + Pyruvate => L-alanine + Phosphonoacetaldehyde in the cytosol. 2 aminoethylphosphonate pyruvate transaminase (EC 2.6.1.37), encoded by ERR2221137.contigs.RAST.CDS.1129.
Subsystem: Phosphonate and phosphinate metabolism

- L-cysteinylglycine + H2O => L-cysteine + Glycine in the cytosol. Alanyl Aminopeptidase (Cys-Gly) (EC 3.4.11.1, 3.4.11.2, 3.4.11.23, 3.4.13.-, 3.4.13.18), encoded by (ERR2221137.contigs.RAST.CDS.1388 or ERR2221137.contigs.RAST.CDS.141) or (ERR2221137.contigs.RAST.CDS.410 or ERR2221137.contigs.RAST.CDS.1074).
- 2 Reduced glutathione + NADP+ <=> Oxidized glutathione + H+ + NADPH in the cytosol. glutathione disulfide reductase (EC 1.8.1.7), no gene assigned.
Subsystem: Glutathione metabolism

- L-aspartate + H+ => beta-alanine + CO2 in the cytosol. Aspartate 1-Decarboxylase (EC 4.1.1.11, 4.1.1.15), encoded by ERR2221137.contigs.RAST.CDS.293.
Subsystem: Beta-alanine metabolism

- 2-Carboxy-2,5-dihydro-5-oxofuran-2-acetate + H+ => 5-Oxo-4,5-dihydrofuran-2-acetate + CO2 in the cytosol. 4-carboxymuconolactone decarboxylase (EC 4.1.1.44), encoded by ERR2221137.contigs.RAST.CDS.2825.
Subsystem: Benzoate degradation

- dTTP + D-Glucose 1-phosphate + H+ => dTDP-glucose(2-) + Diphosphate in the cytosol. Glucose-1-Phosphate Thymidylyltransferase (EC 2.7.7.24), encoded by ERR2221137.contigs.RAST.CDS.765 or ERR2221137.contigs.RAST.CDS.1148.
- dTDP-glucose(2-) => dTDP-4-dehydro-6-deoxy-alpha-D-glucose(2-) + H2O in the cytosol. DTDPglucose 4, 6-Dehydratase (EC 4.2.1.46), encoded by ERR2221137.contigs.RAST.CDS.1147.
Subsystem: Nucleotide sugar metabolism

- ATP + L-glutamate + tRNA (Glu) => AMP + L-Glutamyl-tRNA(Glu) + Diphosphate in the cytosol. Glutamyl-tRNA synthetase (EC 6.1.1.17), encoded by ERR2221137.contigs.RAST.CDS.1346.
Subsystem: tRNA Charging

- GTP + H2O => 7,8-dihydroneopterin 3-triphosphate(4-) + Formate + H+ in the cytosol. GTP Cyclohydrolase I (EC 3.5.4.16), encoded by ERR2221137.contigs.RAST.CDS.3827.
Subsystem: Tetrahydrobiopterin metabolism

- CO2 + H2O <=> H+ + Bicarbonate in the cytosol. Carboxylic Acid Dissociation (EC 4.2.1.1), encoded by ERR2221137.contigs.RAST.CDS.1226.
Subsystem: Miscellaneous

- ATP [cytosol] + H2O [cytosol] + potassium [periplasm] => ADP [cytosol] + H+ [periplasm] + potassium [cytosol] + phosphate [cytosol]. H+/K+ Gastric/Non-Gastric P-ATPase And ABC ATPase, periplasmatic (EC 3.6.3.10, 3.6.3.12), no gene assigned.
Subsystem: Drug metabolism

- Isopentenyl diphosphate <=> Dimethylallyl diphosphate in the cytosol. Isopentenyl-Diphosphate D-Isomerase (EC 5.3.3.2), encoded by ERR2221137.contigs.RAST.CDS.3860 or ERR2221137.contigs.RAST.CDS.1295.
Subsystem: Squalene and cholesterol synthesis

- H+ + (S)-lactaldehyde + NADH <=> (S)-propane-1,2-diol + NAD+ in the cytosol. lacaldehyde reductase (S-propane-1,2-diol forming) (EC 1.1.1.77), encoded by ERR2221137.contigs.RAST.CDS.594.
- 2-phosphonatoglycolate(3-) + H2O => glycolate + phosphate in the cytosol. Phosphoglycolate Phosphatase (EC 3.1.3.18), encoded by ERR2221137.contigs.RAST.CDS.302 or ERR2221137.contigs.RAST.CDS.1300.
Subsystem: Glyoxylate and dicarboxylate metabolism

- H2O + Phosphonoacetaldehyde => Acetaldehyde + phosphate in the cytosol. phosphonoacetaldehyde hydrolase (EC 3.11.1.1), encoded by ERR2221137.contigs.RAST.CDS.1130.
Subsystem: Aminophosphonate metabolism

- H2O + Diphosphate => H+ + 2 phosphate in the cytosol. Inorganic Diphosphatase (EC 3.6.1.1), no gene assigned.
- H2O + triphosphate(5-) => H+ + phosphate + Diphosphate in the cytosol. Inorganic Triphosphatase (EC 3.6.1.25), no gene assigned.
Subsystem: Oxidative phosphorylation

- NADP+ + Protein dithiol <=> H+ + NADPH + Protein disulfide in the cytosol. NADPH protein-disulfide oxidoreductase, encoded by ERR2221137.contigs.RAST.CDS.3216.
- H2O + Peptide-L-methionine + Oxidized thioredoxin <=> Peptide-L-methionine (R)-S-oxide + Reduced thioredoxin in the cytosol. Peptide-methionine thioredoxin-disulfide S-oxidoreductase, encoded by ERR2221137.contigs.RAST.CDS.469.
Subsystem: Others

- ATP + Lipoate <=> lipoyl-AMP(1-) + Diphosphate in the cytosol. RE1944 (EC 2.3.1.65), encoded by ERR2221137.contigs.RAST.CDS.3495.
Subsystem: Lipoate metabolism

- ATP + GTP + H2O + sulfate => 5-adenylyl sulfate(2-) + GDP + phosphate + Diphosphate in the cytosol. Sulfate adenyltransferase (EC 2.7.7.4), encoded by ERR2221137.contigs.RAST.CDS.3463 and ERR2221137.contigs.RAST.CDS.3464.
- H+ + NADPH + Oxidized thioredoxin <=> NADP+ + Reduced thioredoxin in the cytosol. Thioredoxin reductase (EC 1.8.1.9), encoded by ERR2221137.contigs.RAST.CDS.884.
Subsystem: Sulfur metabolism

- 2 H+ + 2 superoxide => Hydrogen peroxide + O2 in the cytosol. Superoxide Dismutase (EC 1.15.1.1), encoded by ERR2221137.contigs.RAST.CDS.2160.
- Hydrogen peroxide + Reduced thioredoxin => 2 H2O + Oxidized thioredoxin in the cytosol. hydrogen peroxide reductase (thioredoxin) (EC 1.11.1.7), encoded by ERR2221137.contigs.RAST.CDS.3229 or ERR2221137.contigs.RAST.CDS.1748 or ERR2221137.contigs.RAST.CDS.527 or ERR2221137.contigs.RAST.CDS.3949.
Subsystem: ROS detoxification